metaCycRxns (SysBioChalmers/RAVEN): apicidin F biosynthesis
Organism: an organism or community that the file does not name
10 reactions.

1. RXN-16764
   NADPH + O2 + H+ + L-Tryptophan -> 9-N-hydroxy-L-tryptophan + NADP + H2O
   Evidence: PMID 20233305

2. RXN-16680
   9-N-hydroxy-L-tryptophan + S-Adenosyl-L-methionine -> S-Adenosyl-homocysteine + 9-N-methoxy-tryptophan + H+
   Evidence: PMID 20233305

3. RXN-16675
   3 ATP + L-2-aminooctanedioate + 9-N-methoxy-tryptophan + CPD-17983 + L-Phenylalanine -> 3 AMP + CPD-17990 + 3 PPi + 4 H+
   Evidence: PMID 25058475

4. RXN-16686
   CPD-17990 -> Acyl carrier protein + apicidin F
   Evidence: PMID 25058475

5. RXN-16682
   Acyl carrier protein + ATP + L-Pipecolate -> AMP + CPD-17983 + PPi
   Evidence: PMID 20233305

6. RXN-16669
   L-Lysine -> delta1-Piperideine-6-L-carboxylate
   Evidence: PMID 20233305

7. RXN-16267
   delta1-Piperideine-6-L-carboxylate + NADPH + 2 H+ -> L-Pipecolate + NADP
   Evidence: PMID 24431009

8. RXN-16672
   Acetyl-CoA + 3 Malonyl-CoA -> 2-keto-n-caprylate
   Evidence: PMID 25058475

9. RXN-16673
   2-keto-n-caprylate -> L-2-amino-8-hydroxyoctanoate
   Evidence: PMID 25058475

10. RXN-16674
   L-2-amino-8-hydroxyoctanoate -> L-2-aminooctanedioate
   Evidence: PMID 25058475